Cardiolipin Biosynthesis CL(10:0/17:0/19:0/24:0) (SMP0178438)

Organism: Homo sapiens
Category: Metabolite Pathway / Metabolic

Description
Cardiolipin (CL) is an important component of the inner mitochondrial membrane where it constitutes about 20% of the total lipid composition. It is essential for the optimal function of numerous enzymes that are involved in mitochondrial energy metabolism (Wikipedia). Cardiolipin biosynthesis occurs mainly in the mitochondria, but there also exists an alternative synthesis route for CDP-diacylglycerol that takes place in the endoplasmic reticulum. This second route may supplement this pathway. All membrane-localized enzymes are coloured dark green in the image. First, dihydroxyacetone phosphate (or glycerone phosphate) from glycolysis is used by the cytosolic enzyme glycerol-3-phosphate dehydrogenase [NAD(+)] to synthesize sn-glycerol 3-phosphate. Second, the mitochondrial outer membrane enzyme glycerol-3-phosphate acyltransferase esterifies an acyl-group to the sn-1 position of sn-glycerol 3-phosphate to form 1-acyl-sn-glycerol 3-phosphate (lysophosphatidic acid or LPA). Third, the enzyme 1-acyl-sn-glycerol-3-phosphate acyltransferase converts LPA into phosphatidic acid (PA or 1,2-diacyl-sn-glycerol 3-phosphate) by esterifying an acyl-group to the sn-2 position of the glycerol backbone. PA is then transferred to the inner mitochondrial membrane to continue cardiolipin synthesis. Fourth, magnesium-dependent phosphatidate cytidylyltransferase catalyzes the conversion of PA into CDP-diacylglycerol. Fifth, CDP-diacylglycerol--glycerol-3-phosphate 3-phosphatidyltransferase synthesizes phosphatidylglycerophosphate (PGP). Sixth, phosphatidylglycerophosphatase and protein-tyrosine phosphatase dephosphorylates PGP to form phosphatidylglycerol (PG). Last, cardiolipin synthase catalyzes the synthesis of cardiolipin by transferring a phosphatidyl group from a second CDP-diacylglycerol to PG. It requires a divalent metal cation cofactor.

References
PMID 16678169, PMID 21173190, PMID 22409430, PMID 18238778, PMID 24549054, PMID 7772607, PMID 14702039, PMID 17974005